Pathway: Biosynthesis of nucleotide sugars - Vibrio ziniensis
KEGG pathway vzi01250
Organism: Vibrio ziniensis (Prokaryotes > Bacteria > other Gammaproteobacteria > Vibrio)
Projected from a reference pathway through KEGG orthologs, so not all of it need apply to this organism.
Only part of this genome's gene assignments is listed here.
Class: Pathway map

UDP-MurNAc biosynthesis, Fru-6P => UDP-MurNAc (module M00995, complete in this genome):
1. D-Fructose 6-phosphate => D-Glucosamine 6-phosphate. L-Glutamine + D-Fructose 6-phosphate <=> L-Glutamate + D-Glucosamine 6-phosphate (R00768, EC 2.6.1.16). Catalysed by glutamine---fructose-6-phosphate transaminase (isomerizing): glmS (G5S32_12535).
2. D-Glucosamine 6-phosphate => alpha-D-Glucosamine 1-phosphate. alpha-D-Glucosamine 1-phosphate <=> D-Glucosamine 6-phosphate (R02060, EC 5.4.2.10). Catalysed by phosphoglucosamine mutase: glmM (G5S32_02675).
3. alpha-D-Glucosamine 1-phosphate => N-Acetyl-alpha-D-glucosamine 1-phosphate. Acetyl-CoA + alpha-D-Glucosamine 1-phosphate <=> CoA + N-Acetyl-alpha-D-glucosamine 1-phosphate (R05332, EC 2.3.1.157). Catalysed by bifunctional UDP-N-acetylglucosamine pyrophosphorylase / glucosamine-1-phosphate N-acetyltransferase: glmU (G5S32_14785).
4. N-Acetyl-alpha-D-glucosamine 1-phosphate => UDP-N-acetyl-alpha-D-glucosamine. UTP + N-Acetyl-alpha-D-glucosamine 1-phosphate <=> Diphosphate + UDP-N-acetyl-alpha-D-glucosamine (R00416, EC 2.7.7.23). Catalysed by bifunctional UDP-N-acetylglucosamine pyrophosphorylase / glucosamine-1-phosphate N-acetyltransferase: glmU.
5. UDP-N-acetyl-alpha-D-glucosamine => UDP-N-acetyl-3-(1-carboxyvinyl)-D-glucosamine. Phosphoenolpyruvate + UDP-N-acetyl-alpha-D-glucosamine <=> UDP-N-acetyl-3-(1-carboxyvinyl)-D-glucosamine + Orthophosphate (R00660, EC 2.5.1.7). Catalysed by UDP-N-acetylglucosamine 1-carboxyvinyltransferase: murA (G5S32_01745).
6. UDP-N-acetyl-3-(1-carboxyvinyl)-D-glucosamine => UDP-N-acetylmuramate. UDP-N-acetylmuramate + NAD+ <=> UDP-N-acetyl-3-(1-carboxyvinyl)-D-glucosamine + NADH + H+ (R03191, EC 1.3.1.98). Catalysed by UDP-N-acetylmuramate dehydrogenase: murB (G5S32_13580). Alternatively: UDP-N-acetylmuramate + NADP+ <=> UDP-N-acetyl-3-(1-carboxyvinyl)-D-glucosamine + NADPH + H+ (R03192, EC 1.3.1.98). Catalysed by UDP-N-acetylmuramate dehydrogenase: murB.

ADP-LDmanHep biosynthesis, sedoheptulose-7P => ADP-LDmanHep (module M00064, complete in this genome):
1. Sedoheptulose 7-phosphate <=> D-glycero-beta-D-manno-Heptose 7-phosphate (R05645, EC 5.3.1.28). Catalysed by D-sedoheptulose 7-phosphate isomerase: lpcA (G5S32_11110), G5S32_14890.
2. D-glycero-beta-D-manno-Heptose 7-phosphate => D-glycero-beta-D-manno-Heptose 1,7-bisphosphate. ATP + D-glycero-beta-D-manno-Heptose 7-phosphate <=> ADP + D-glycero-beta-D-manno-Heptose 1,7-bisphosphate (R05646, EC 2.7.1.167). Catalysed by D-beta-D-heptose 7-phosphate kinase / D-beta-D-heptose 1-phosphate adenosyltransferase: hldE (G5S32_02305).
3. D-glycero-beta-D-manno-Heptose 1,7-bisphosphate => D-glycero-beta-D-manno-Heptose 1-phosphate. D-glycero-beta-D-manno-Heptose 1,7-bisphosphate + H2O <=> D-glycero-beta-D-manno-Heptose 1-phosphate + Orthophosphate (R05647, EC 3.1.3.82). Catalysed by D-glycero-D-manno-heptose 1,7-bisphosphate phosphatase: gmhB (G5S32_03805).
4. D-glycero-beta-D-manno-Heptose 1-phosphate => ADP-D-glycero-beta-D-manno-heptose. ATP + D-glycero-beta-D-manno-Heptose 1-phosphate <=> Diphosphate + ADP-D-glycero-beta-D-manno-heptose (R05644, EC 2.7.7.70). Catalysed by D-beta-D-heptose 7-phosphate kinase / D-beta-D-heptose 1-phosphate adenosyltransferase: hldE.
5. ADP-D-glycero-beta-D-manno-heptose <=> ADP-L-glycero-beta-D-manno-heptose (R05176, EC 5.1.3.20). Catalysed by ADP-L-glycero-D-manno-heptose 6-epimerase: rfaD (G5S32_14005).

CMP-KDO biosynthesis, ribulose-5P => CMP-KDO (module M00063, complete in this genome):
1. D-Ribulose 5-phosphate => D-Arabinose 5-phosphate. D-Arabinose 5-phosphate <=> D-Ribulose 5-phosphate (R01530, EC 5.3.1.13). Catalysed by arabinose-5-phosphate isomerase: kdsD (G5S32_01705).
2. D-Arabinose 5-phosphate => 3-Deoxy-D-manno-octulosonate 8-phosphate. 3-Deoxy-D-manno-octulosonate 8-phosphate + Orthophosphate <=> Phosphoenolpyruvate + D-Arabinose 5-phosphate + H2O (R03254, EC 2.5.1.55). Catalysed by 2-dehydro-3-deoxyphosphooctonate aldolase (KDO 8-P synthase): kdsA (G5S32_10790).
3. 3-Deoxy-D-manno-octulosonate 8-phosphate => 3-Deoxy-D-manno-octulosonate. 3-Deoxy-D-manno-octulosonate 8-phosphate + H2O <=> 3-Deoxy-D-manno-octulosonate + Orthophosphate (R03350, EC 3.1.3.45). Catalysed by 3-deoxy-D-manno-octulosonate 8-phosphate phosphatase (KDO 8-P phosphatase): kdsC (G5S32_01700).
4. 3-Deoxy-D-manno-octulosonate => CMP-3-deoxy-D-manno-octulosonate. CTP + 3-Deoxy-D-manno-octulosonate <=> Diphosphate + CMP-3-deoxy-D-manno-octulosonate (R03351, EC 2.7.7.38). Catalysed by 3-deoxy-manno-octulosonate cytidylyltransferase (CMP-KDO synthetase): kdsB (G5S32_04725).

dTDP-L-Rha biosynthesis, Glc-1P => dTDP-L-Rha (module M00793, complete in this genome):
1. D-Glucose 1-phosphate => dTDP-glucose. dTTP + D-Glucose 1-phosphate <=> Diphosphate + dTDP-glucose (R02328, EC 2.7.7.24). Catalysed by glucose-1-phosphate thymidylyltransferase: rfbA (G5S32_13940).
2. dTDP-glucose => dTDP-4-oxo-6-deoxy-D-glucose. dTDP-glucose <=> dTDP-4-oxo-6-deoxy-D-glucose + H2O (R06513, EC 4.2.1.46). Catalysed by dTDP-glucose 4,6-dehydratase: rffG (G5S32_13945).
3. dTDP-4-oxo-6-deoxy-D-glucose <=> dTDP-4-dehydro-beta-L-rhamnose (R06514, EC 5.1.3.13). Catalysed by dTDP-4-dehydrorhamnose 3,5-epimerase: rfbC (G5S32_13930).
4. dTDP-4-dehydro-beta-L-rhamnose => dTDP-L-rhamnose. Reaction R02777.

UDP-Galf biosynthesis, UDP-Glc => UDP-Galf (module M01004, complete in this genome):
1. UDP-glucose <=> UDP-alpha-D-galactose (R00291, EC 5.1.3.2). Catalysed by UDP-glucose 4-epimerase: galE (G5S32_02835), galE (G5S32_19455).
2. UDP-alpha-D-galactose <=> UDP-alpha-D-galactofuranose (R00505, EC 5.4.99.9). Catalysed by UDP-galactopyranose mutase: glf (G5S32_13920).

UDP-Glc biosynthesis, Glc => UDP-Glc (module M00549, partly present):
1. alpha-D-Glucose => alpha-D-Glucose 6-phosphate. Reaction R01786 or R02189.
2. alpha-D-Glucose 6-phosphate => D-Glucose 1-phosphate. D-Glucose 1-phosphate <=> alpha-D-Glucose 6-phosphate (R00959, EC 5.4.2.2). Catalysed by phosphoglucomutase: pgm (G5S32_10445).
3. D-Glucose 1-phosphate => UDP-glucose. UTP + D-Glucose 1-phosphate <=> Diphosphate + UDP-glucose (R00289, EC 2.7.7.9). Catalysed by UTP--glucose-1-phosphate uridylyltransferase: galU (G5S32_13025).

GDP-DDmanHep biosynthesis, sedoheptulose-7P => GDP-DDmanHep (module M01028, partly present):
1. Sedoheptulose 7-phosphate <=> D-glycero-alpha-D-manno-Heptose 7-phosphate (R09769, EC 5.3.1.28). Catalysed by D-sedoheptulose 7-phosphate isomerase: lpcA, G5S32_14890.
2. D-glycero-alpha-D-manno-Heptose 7-phosphate => D-glycero-alpha-D-manno-Heptose 1,7-bisphosphate. Reaction R09770.
3. D-glycero-alpha-D-manno-Heptose 1,7-bisphosphate => D-glycero-alpha-D-manno-Heptose 1-phosphate. D-glycero-alpha-D-manno-Heptose 1,7-bisphosphate + H2O <=> D-glycero-alpha-D-manno-Heptose 1-phosphate + Orthophosphate (R09771, EC 3.1.3.83). Catalysed by D-glycero-D-manno-heptose 1,7-bisphosphate phosphatase: gmhB.
4. D-glycero-alpha-D-manno-Heptose 1-phosphate => GDP-D-glycero-alpha-D-manno-heptose. Reaction R09772.

Further reactions:
  UDP-N-acetyl-alpha-D-glucosamine => UDP-2-acetamido-2,6-dideoxy-beta-L-arabino-hexos-4-ulose. UDP-N-acetyl-alpha-D-glucosamine <=> UDP-2-acetamido-2,6-dideoxy-beta-L-arabino-hexos-4-ulose + H2O (R09697, EC 4.2.1.115). Catalysed by UDP-N-acetylglucosamine 4,6-dehydratase: pseB (G5S32_14070).
  Pseudaminic acid => CMP-pseudaminic acid. Pseudaminic acid + CTP <=> CMP-pseudaminic acid + Diphosphate (R09843, EC 2.7.7.81). Catalysed by pseudaminic acid cytidylyltransferase: pseF (G5S32_14065).
  D-Mannose 6-phosphate <=> D-Mannose 1-phosphate (R01818, EC 5.4.2.8). Catalysed by phosphomannomutase: G5S32_18425.
  alpha-D-Galactose => alpha-D-Galactose 1-phosphate. ATP + alpha-D-Galactose <=> ADP + alpha-D-Galactose 1-phosphate (R01092, EC 2.7.1.6). Catalysed by galactokinase: galK (G5S32_02845).
  UDP-glucuronate <=> UDP-D-galacturonate (R01385, EC 5.1.3.6). Catalysed by UDP-glucuronate 4-epimerase: G5S32_13950.
  D-Glucose 1-phosphate => ADP-glucose. ATP + D-Glucose 1-phosphate <=> Diphosphate + ADP-glucose (R00948, EC 2.7.7.27). Catalysed by glucose-1-phosphate adenylyltransferase: glgC (G5S32_08895), glgC (G5S32_19700).
  alpha-D-Glucose 6-phosphate <=> D-Fructose 6-phosphate (R13199, EC 5.3.1.9). Catalysed by glucose-6-phosphate isomerase: pgi (G5S32_13210).
  UDP-L-arabinose <=> UDP-L-arabinofuranose (R09009, EC 5.4.99.9). Catalysed by UDP-galactopyranose mutase: glf.

Modules complete in this genome:
  CMP-KDO biosynthesis, ribulose-5P => CMP-KDO (M00063)
  ADP-LDmanHep biosynthesis, sedoheptulose-7P => ADP-LDmanHep (M00064)
  UDP-Gal biosynthesis, Gal => UDP-Gal (M00554)
  dTDP-L-Rha biosynthesis, Glc-1P => dTDP-L-Rha (M00793)
  UDP-GlcNAc biosynthesis, prokaryotes, Fru-6P => UDP-GlcNAc (M00909)
  UDP-MurNAc biosynthesis, Fru-6P => UDP-MurNAc (M00995)
  UDP-GlcA/GalA biosynthesis, UDP-Glc => UDP-GlcA => UDP-GalA (M00999)
  UDP-Galf biosynthesis, UDP-Glc => UDP-Galf (M01004)
